Metabolic pathways - Portunus trituberculatus (swimming crab) (part 6 of 10)
KEGG pathway ptru01100
Organism: Portunus trituberculatus (swimming crab) (Eukaryotes > Animals > other Arthropods > Crustaceans)
Derived from the reference map by orthology, which does not show that the pathway is active here.

Further reactions:
Ubiquinone + Succinate <=> Ubiquinol + Fumarate (R13223, EC 1.3.5.1). Catalysed by succinate dehydrogenase (ubiquinone) flavoprotein subunit: SdhA; succinate dehydrogenase (ubiquinone) iron-sulfur subunit: SdhB.
D-Ribose 5-phosphate <=> 5-Phospho-alpha-D-ribose 1-diphosphate. ATP + D-Ribose 5-phosphate <=> AMP + 5-Phospho-alpha-D-ribose 1-diphosphate (R01049, EC 2.7.6.1). Catalysed by ribose-phosphate pyrophosphokinase: Prps (123517752).
(Glc)3 (GlcNAc)2 (Man)9 (PP-Dol)1 + Protein asparagine <=> Dolichyl diphosphate + (Glc)3 (GlcNAc)2 (Man)9 (Asn)1. Protein asparagine + G00008 <=> Dolichyl diphosphate + G00009 (R05976, EC 2.4.99.18). Catalysed by dolichyl-diphosphooligosaccharide---protein glycosyltransferase: Stt3B (123502885), Stt3A (123506845); dolichyl-diphosphooligosaccharide---protein glycosyltransferase subunit 1 (ribophorin I): 123510540; dolichyl-diphosphooligosaccharide---protein glycosyltransferase subunit 2 (ribophorin II): OstDelta (123520501); dolichyl-diphosphooligosaccharide---protein glycosyltransferase subunit DAD1/OST2: Dad1 (123501577); dolichyl-diphosphooligosaccharide---protein glycosyltransferase subunit DDOST/WBP1: Ost48 (123505678).
ADP + Orthophosphate <=> ATP + H2O. ATP + H2O <=> ADP + Orthophosphate (R00086, EC 3.6.1.15, 3.6.1.5). Catalysed by apyrase: 123518763; nucleoside-triphosphatase: 123513745.
2,22-Dideoxyecdysone <=> 2-Deoxyecdysone. 2,22-Dideoxyecdysone + Oxygen + 2 Reduced adrenal ferredoxin + 2 H+ <=> 2-Deoxyecdysone + 2 Oxidized adrenal ferredoxin + H2O (R08134, EC 1.14.15.44). Catalysed by 3-dehydro-2,22-dideoxyecdysone 22-hydroxylase: 123501182.
Malonyl-[acyl-carrier protein] + Hexadecanoyl-[acp] <=> 3-Oxostearoyl-[acp]. Hexadecanoyl-[acp] + Malonyl-[acyl-carrier protein] <=> 3-Oxostearoyl-[acp] + Acyl-carrier protein + CO2 (R07762, EC 2.3.1.179, 2.3.1.199). Catalysed by 3-oxoacyl-[acyl-carrier-protein] synthase II: 123501176; elongation of very long chain fatty acids protein 6: Baldspot (123519217).
Tetradecanoyl-[acp] <=> Tetradecanoic acid. Tetradecanoyl-[acp] + H2O <=> Acyl-carrier protein + Tetradecanoic acid (R08159, EC 3.1.2.14). Catalysed by fatty acid synthase, animal type: 123510032.
Hexadecanoyl-[acp] <=> Hexadecanoic acid. Hexadecanoyl-[acp] + H2O <=> Acyl-carrier protein + Hexadecanoic acid (R01706, EC 2.3.1.85). Catalysed by fatty acid synthase, animal type: 123510032.
Hexadecanoic acid <=> Palmitoyl-CoA. Palmitoyl-CoA + H2O <=> CoA + Hexadecanoic acid (R01274, EC 3.1.2.2, 3.1.2.22). Catalysed by acyl-coenzyme A thioesterase 1/2/4: 123505425, 123505426, 123506448, 123513406; palmitoyl-protein thioesterase: Ppt1 (123505450), Ppt2 (123516052).
Palmitoyl-CoA + Retinol <=> CoA + Retinyl palmitate (R02367, EC 2.3.1.76). Catalysed by diacylglycerol O-acyltransferase 1: mdy.
Retinol <=> Retinal. Retinol + NAD+ <=> Retinal + NADH + H+ (R02124, EC 1.1.1.1, 1.1.1.105). Catalysed by S-(hydroxymethyl)glutathione dehydrogenase / alcohol dehydrogenase: Fdh (123520515); all-trans-retinol dehydrogenase (NAD+): 123513716, 123513717, 123513718, 123513719, 123515721, 123519930.
Retinal <=> beta-Carotene. beta-Carotene + Oxygen <=> 2 Retinal (R00032, EC 1.13.11.63). Catalysed by beta-carotene 15,15'-dioxygenase: 123504625, 123505767, 123505907, 123509946.
Retinoate <=> all-trans-4-Hydroxyretinoic acid. Retinoate + [Reduced NADPH---hemoprotein reductase] + Oxygen <=> all-trans-4-Hydroxyretinoic acid + [Oxidized NADPH---hemoprotein reductase] + H2O (R08392, EC 1.14.14.1). Catalysed by cytochrome P450 family 3 subfamily A: 123500630, 123502395, 123506022, 123511482, 123514769, 123514893, 123518726.
Links Retinol and Retinyl ester. Acyl-CoA + Retinol <=> CoA + Retinyl ester (R02366, EC 2.3.1.76). Catalysed by diacylglycerol O-acyltransferase 1: mdy.
11-cis-Retinol <=> 11-cis-Retinyl palmitate. Palmitoyl-CoA + 11-cis-Retinol <=> CoA + 11-cis-Retinyl palmitate (R08381, EC 2.3.1.76). Catalysed by diacylglycerol O-acyltransferase 1: mdy.
Retinol <=> Retinal. Retinol + NADP+ <=> Retinal + NADPH + H+ (R08379, EC 1.1.1.300). Catalysed by dehydrogenase/reductase SDR family member 4: 123510361; retinol dehydrogenase 12: 123498492, 123507121, 123518886.
Pantetheine 4'-phosphate <=> Dephospho-CoA. Dephospho-CoA + H2O <=> Pantetheine 4'-phosphate + AMP (R03036, EC 3.6.1.9). Catalysed by ectonucleotide pyrophosphatase/phosphodiesterase family member 1/3: 123506094, 123506211, 123508636, 123509890, Tengl1 (123514577), 123519569.
Acetyl-CoA <=> Malonyl-CoA. Malonyl-CoA <=> Acetyl-CoA + CO2 (R00233, EC 4.1.1.9). Catalysed by malonyl-CoA decarboxylase: 123516872.
Malonyl-CoA <=> Very-long-chain 3-oxoacyl-CoA. Very-long-chain acyl-CoA + Malonyl-CoA <=> Very-long-chain 3-oxoacyl-CoA + CO2 + CoA (R10825, EC 2.3.1.199). Catalysed by elongation of very long chain fatty acids protein 6: Baldspot; elongation of very long chain fatty acids protein 4: 123509590; elongation of very long chain fatty acids protein 7: 123505129.
Acetoacetyl-CoA <=> Acetoacetate. Succinyl-CoA + Acetoacetate <=> Succinate + Acetoacetyl-CoA (R00410, EC 2.8.3.5). Catalysed by 3-oxoacid CoA-transferase: SCOT (123510278).
Acetoacetyl-CoA <=> Acetoacetate. ATP + Acetoacetate + CoA <=> AMP + Diphosphate + Acetoacetyl-CoA (R01357, EC 6.2.1.16). Catalysed by acetoacetyl-CoA synthetase: 123515669.
Cholesterol <=> 7-Dehydrocholesterol. Cholesterol + Oxygen + NADH + H+ <=> 7-Dehydrocholesterol + NAD+ + 2 H2O (R11007, EC 1.14.19.21). Catalysed by cholesterol 7-desaturase: nvd (123515039).
Cholesterol <=> 7-Dehydrocholesterol. Cholesterol + Oxygen + NADPH + H+ <=> 7-Dehydrocholesterol + NADP+ + 2 H2O (R11008, EC 1.14.19.21). Catalysed by cholesterol 7-desaturase: nvd.
Episterol <=> 5,7,24(28)-Ergostatrienol. Episterol + 2 Ferrocytochrome b5 + Oxygen + 2 H+ <=> 5,7,24(28)-Ergostatrienol + 2 Ferricytochrome b5 + 2 H2O (R07505). Catalysed by Delta7-sterol 5-desaturase: 123512390.
24-Methylenecholesterol <=> 24-epi-Campesterol. 24-Methylenecholesterol + NADPH + H+ <=> 24-epi-Campesterol + NADP+ (R11096, EC 1.3.1.-). Catalysed by Delta24-sterol reductase: 123514691, 123516012.
Carnosine <=> beta-Alanyl-N(pi)-methyl-L-histidine. S-Adenosyl-L-methionine + Carnosine <=> S-Adenosyl-L-homocysteine + beta-Alanyl-N(pi)-methyl-L-histidine (R02144, EC 2.1.1.22). Catalysed by carnosine N-methyltransferase: 123511220.
beta-Alanine <=> Carnosine. Carnosine + H2O <=> beta-Alanine + L-Histidine (R01166, EC 3.4.13.18). Catalysed by cytosolic nonspecific dipeptidase: Cndp2 (123516830).
3-Oxopropanoate <=> beta-Alanine. beta-Alanine + 2-Oxoglutarate <=> 3-Oxopropanoate + L-Glutamate (R00908, EC 2.6.1.19). Catalysed by 4-aminobutyrate aminotransferase / (S)-3-amino-2-methylpropionate transaminase: Gabat.
Propanoyl-CoA <=> (S)-Methylmalonyl-CoA. (S)-Methylmalonyl-CoA <=> Propanoyl-CoA + CO2 (R00923, EC 4.1.1.-). Catalysed by ethylmalonyl-CoA/methylmalonyl-CoA decarboxylase: 123505401.
Methylmalonate <=> (R)-Methylmalonyl-CoA. Methylmalonate + CoA + ATP <=> (R)-Methylmalonyl-CoA + AMP + Diphosphate (R03383, EC 6.2.1.-). Catalysed by malonyl-CoA/methylmalonyl-CoA synthetase: Acsf3 (123504645).
Propanoyl-CoA <=> 2-Methylacetoacetyl-CoA. Propanoyl-CoA + Acetyl-CoA <=> CoA + 2-Methylacetoacetyl-CoA (R00927, EC 2.3.1.16). Catalysed by acetyl-CoA acyltransferase 2: yip2; acetyl-CoA acyltransferase: Mtpbeta.
Propanoyl-CoA <=> Enzyme N6-(S-propyldihydrolipoyl)lysine. Propanoyl-CoA + Enzyme N6-(dihydrolipoyl)lysine <=> CoA + Enzyme N6-(S-propyldihydrolipoyl)lysine (R10998, EC 2.3.1.168). Catalysed by 2-oxoisovalerate dehydrogenase E2 component (dihydrolipoyl transacylase): Dbct.
L-Glutamate <=> L-Glutamine. L-Glutamine + H2O <=> L-Glutamate + Ammonia (R00256, EC 3.5.1.2, 6.3.5.5). Catalysed by glutaminase: 123498881, 123507656; carbamoyl-phosphate synthase / aspartate carbamoyltransferase / dihydroorotase: rudimentary.
2-Oxoglutaramate <=> 2-Oxoglutarate. 2-Oxoglutaramate + H2O <=> 2-Oxoglutarate + Ammonia (R00269, EC 3.5.1.3). Catalysed by omega-amidase: 123513136.
2-Oxoglutarate <=> L-Glutamate. 2 L-Glutamate + NAD+ <=> L-Glutamine + 2-Oxoglutarate + NADH + H+ (R00093, EC 1.4.1.14). Catalysed by glutamate synthase (NADH): 123520672.
L-Glutamate <=> (S)-1-Pyrroline-5-carboxylate. (S)-1-Pyrroline-5-carboxylate + NAD+ + 2 H2O <=> L-Glutamate + NADH + H+ (R00707, EC 1.2.1.88). Catalysed by 1-pyrroline-5-carboxylate dehydrogenase: P5CDh1.
2-Oxoglutarate <=> L-Glutamate. L-Glutamate + NAD+ + H2O <=> 2-Oxoglutarate + Ammonia + NADH + H+ (R00243, EC 1.4.1.3). Catalysed by glutamate dehydrogenase (NAD(P)+): Gdh.
Glycine + 2-Oxoglutarate <=> Glyoxylate + L-Glutamate. Glycine + H2O + Oxygen <=> Glyoxylate + Ammonia + Hydrogen peroxide (R00366, EC 1.4.3.3). Catalysed by D-amino-acid oxidase: Daao2 (123507786).
Glyoxylate <=> Glycolate. Glycolate + NADP+ <=> Glyoxylate + NADPH + H+ (R00465, EC 1.1.1.79). Catalysed by glyoxylate/hydroxypyruvate reductase: 123509885.
Glyoxylate <=> (4R)-4-Hydroxy-2-oxoglutarate. (4R)-4-Hydroxy-2-oxoglutarate <=> Pyruvate + Glyoxylate (R00471, EC 4.1.3.16). Catalysed by 4-hydroxy-2-oxoglutarate aldolase: 123517476.
(4R)-4-Hydroxy-2-oxoglutarate <=> L-erythro-4-Hydroxyglutamate. L-erythro-4-Hydroxyglutamate + 2-Oxoglutarate <=> (4R)-4-Hydroxy-2-oxoglutarate + L-Glutamate (R05052, EC 2.6.1.1). Catalysed by aspartate aminotransferase, cytoplasmic: Got1; aspartate aminotransferase, mitochondrial: Got2.
L-erythro-4-Hydroxyglutamate <=> L-1-Pyrroline-3-hydroxy-5-carboxylate. L-1-Pyrroline-3-hydroxy-5-carboxylate + NAD+ + 2 H2O <=> L-erythro-4-Hydroxyglutamate + NADH + H+ (R04444, EC 1.2.1.88). Catalysed by 1-pyrroline-5-carboxylate dehydrogenase: P5CDh1.
L-erythro-4-Hydroxyglutamate <=> L-1-Pyrroline-3-hydroxy-5-carboxylate. L-1-Pyrroline-3-hydroxy-5-carboxylate + NADP+ + 2 H2O <=> L-erythro-4-Hydroxyglutamate + NADPH + H+ (R04445, EC 1.2.1.88). Catalysed by 1-pyrroline-5-carboxylate dehydrogenase: P5CDh1.
L-erythro-4-Hydroxyglutamate <=> L-4-Hydroxyglutamate semialdehyde. L-erythro-4-Hydroxyglutamate + NADH + H+ <=> L-4-Hydroxyglutamate semialdehyde + NAD+ + H2O (R05051, EC 1.2.1.88). Catalysed by 1-pyrroline-5-carboxylate dehydrogenase: P5CDh1.
L-Serine + Glyoxylate <=> Glycine + Hydroxypyruvate. L-Serine + Pyruvate <=> Hydroxypyruvate + L-Alanine (R00585, EC 2.6.1.51). Catalysed by alanine-glyoxylate transaminase / serine-glyoxylate transaminase / serine-pyruvate transaminase: 123504909, 123505118.
Pyridoxine <=> Pyridoxine phosphate. ATP + Pyridoxine <=> ADP + Pyridoxine phosphate (R01909, EC 2.7.1.35). Catalysed by pyridoxine kinase: 123512000.
Pyridoxine <=> Pyridoxine phosphate. Pyridoxine + Orthophosphate <=> Pyridoxine phosphate + H2O (R01911, EC 3.1.3.74). Catalysed by pyridoxal phosphate phosphatase PHOSPHO2: 123520652.
Glycine <=> L-2-Amino-3-oxobutanoic acid. Acetyl-CoA + Glycine <=> CoA + L-2-Amino-3-oxobutanoic acid (R00371, EC 2.3.1.29). Catalysed by glycine C-acetyltransferase: 123506682, 123508534.
Glycine <=> L-Threonine. L-Threonine <=> Glycine + Acetaldehyde (R00751, EC 4.1.2.48). Catalysed by threonine aldolase: 123512803, 123518854.
L-Threonine <=> L-2-Amino-3-oxobutanoic acid. L-Threonine + NAD+ <=> L-2-Amino-3-oxobutanoic acid + NADH + H+ (R01465, EC 1.1.1.103). Catalysed by threonine 3-dehydrogenase: Tdh (123509510).
D-Aspartate <=> Oxaloacetate. D-Aspartate + H2O + Oxygen <=> Oxaloacetate + Ammonia + Hydrogen peroxide (R00359, EC 1.4.3.1). Catalysed by D-aspartate oxidase: 123511813, 123511814.
Acetate <=> Acetyl adenylate. ATP + Acetate <=> Diphosphate + Acetyl adenylate (R00316, EC 6.2.1.1). Catalysed by acetyl-CoA synthetase: 123504039, AcCoAS.
Acetyl adenylate <=> Acetyl-CoA. Acetyl adenylate + CoA <=> AMP + Acetyl-CoA (R00236, EC 6.2.1.1). Catalysed by acetyl-CoA synthetase: 123504039, AcCoAS.
Acetaldehyde <=> Acetate. Acetaldehyde + NAD+ + H2O <=> Acetate + NADH + H+ (R00710, EC 1.2.1.3). Catalysed by aldehyde dehydrogenase (NAD+): Aldh, 123511224, 123520828; aldehyde dehydrogenase family 9 member A1: 123515200; aldehyde dehydrogenase family 7 member A1: Aldh7A1.
Acetaldehyde <=> Acetate. Acetaldehyde + NADP+ + H2O <=> Acetate + NADPH + H+ (R00711, EC 1.2.1.5). Catalysed by aldehyde dehydrogenase (NAD(P)+): Aldh-III, 123510385.
Acetyl phosphate <=> Acetate. Acetyl phosphate + H2O <=> Acetate + Orthophosphate (R00317, EC 3.6.1.7). Catalysed by acylphosphatase: 123504771, 123512324.
Pyruvate <=> Acetyl-CoA. Pyruvate + CoA + NAD+ <=> Acetyl-CoA + CO2 + NADH + H+ (R00209, EC 1.2.1.104). Catalysed by pyruvate dehydrogenase E1 component subunit alpha: 123498906; pyruvate dehydrogenase E1 component subunit beta: Pdhb (123513702); dihydrolipoyl dehydrogenase: 123504588; pyruvate dehydrogenase E2 component (dihydrolipoyllysine-residue acetyltransferase): muc (123511313).
Pyruvate <=> (S)-Lactate. (S)-Lactate + NAD+ <=> Pyruvate + NADH + H+ (R00703, EC 1.1.1.27). Catalysed by L-lactate dehydrogenase: 123504847.
Pyruvate <=> L-Cysteine. L-Cysteine + H2O <=> Hydrogen sulfide + Pyruvate + Ammonia (R00782, EC 4.4.1.1, 4.4.1.13). Catalysed by kynurenine---oxoglutarate transaminase / cysteine-S-conjugate beta-lyase / glutamine---phenylpyruvate transaminase: Kyat; cystathionine gamma-lyase: Cth.
L-Cystine <=> Thiocysteine. L-Cystine + H2O <=> Pyruvate + Ammonia + Thiocysteine (R02408, EC 4.4.1.1, 4.4.1.13). Catalysed by kynurenine---oxoglutarate transaminase / cysteine-S-conjugate beta-lyase / glutamine---phenylpyruvate transaminase: Kyat; cystathionine gamma-lyase: Cth.
L-Cysteate <=> 3-Sulfopyruvate. L-Cysteate + 2-Oxoglutarate <=> 3-Sulfopyruvate + L-Glutamate (R02433, EC 2.6.1.1). Catalysed by aspartate aminotransferase, cytoplasmic: Got1; aspartate aminotransferase, mitochondrial: Got2.
Mercaptopyruvate <=> L-Cysteine. L-Cysteine + 2-Oxoglutarate <=> Mercaptopyruvate + L-Glutamate (R00895, EC 2.6.1.3). Catalysed by cysteine transaminase: Cisd2 (123510431).
3-Sulfinylpyruvate <=> 3-Sulfino-L-alanine. 3-Sulfino-L-alanine + 2-Oxoglutarate <=> 3-Sulfinylpyruvate + L-Glutamate (R02619, EC 2.6.1.1). Catalysed by aspartate aminotransferase, cytoplasmic: Got1; aspartate aminotransferase, mitochondrial: Got2.
3-Sulfino-L-alanine <=> L-Cysteine. L-Cysteine + Oxygen <=> 3-Sulfino-L-alanine (R00893, EC 1.13.11.20). Catalysed by cysteine dioxygenase: 123503266.
L-Cysteine + [Enzyme]-cysteine <=> [Enzyme]-S-sulfanylcysteine. [Enzyme]-cysteine + L-Cysteine <=> [Enzyme]-S-sulfanylcysteine + L-Alanine (R07460, EC 2.8.1.7). Catalysed by cysteine desulfurase: Nfs1 (123507526).
3-Sulfino-L-alanine <=> Hypotaurine. 3-Sulfino-L-alanine <=> Hypotaurine + CO2 (R02466, EC 4.1.1.15, 4.1.1.29). Catalysed by glutamate decarboxylase: Gad1; sulfinoalanine decarboxylase / aspartate 1-decarboxylase: 123504069, 123506855, 123506903.
Taurine <=> L-Cysteate. L-Cysteate <=> Taurine + CO2 (R01682, EC 4.1.1.15, 4.1.1.29). Catalysed by glutamate decarboxylase: Gad1; sulfinoalanine decarboxylase / aspartate 1-decarboxylase: 123504069, 123506855, 123506903.
Mercaptopyruvate <=> L-Cysteine. L-Cysteine + 2-Oxoglutarate <=> Mercaptopyruvate + Glutamate (R00896, EC 2.6.1.1). Catalysed by aspartate aminotransferase, cytoplasmic: Got1; aspartate aminotransferase, mitochondrial: Got2.
Phosphoenolpyruvate <=> Pyruvate. Nucleoside triphosphate + Pyruvate <=> NDP + Phosphoenolpyruvate (R02320, EC 2.7.1.40). Catalysed by pyruvate kinase: 123511015.
2-Oxoglutarate <=> Succinyl-CoA. 2-Oxoglutarate + CoA + NAD+ <=> Succinyl-CoA + CO2 + NADH + H+ (R08549, EC 1.2.1.105). Catalysed by 2-oxoglutarate dehydrogenase E1 component: Nc73EF; dihydrolipoyl dehydrogenase: 123504588; 2-oxoglutarate dehydrogenase E2 component (dihydrolipoamide succinyltransferase): 123513071.
D-Glutamate <=> D-Glutamine. D-Glutamine + H2O <=> D-Glutamate + Ammonia (R01579, EC 3.5.1.2). Catalysed by glutaminase: 123498881, 123507656.
Desmosterol <=> Cholesterol. Cholesterol + NADP+ <=> Desmosterol + H+ + NADPH (R01457, EC 1.3.1.72). Catalysed by Delta24-sterol reductase: 123514691, 123516012.
7-Dehydrodesmosterol <=> 7-Dehydrocholesterol. 7-Dehydrodesmosterol + NADPH + H+ <=> 7-Dehydrocholesterol + NADP+ (R07507, EC 1.3.1.72). Catalysed by Delta24-sterol reductase: 123514691, 123516012.
Lathosterol <=> 5alpha-Cholesta-7,24-dien-3beta-ol. Lathosterol + NADP+ <=> 5alpha-Cholesta-7,24-dien-3beta-ol + NADPH + H+ (R05703, EC 1.3.1.72). Catalysed by Delta24-sterol reductase: 123514691, 123516012.
2-Methylpropanoyl-CoA <=> 2-Methylprop-2-enoyl-CoA. 2-Methylpropanoyl-CoA + Acceptor <=> 2-Methylprop-2-enoyl-CoA + Reduced acceptor (R02661, EC 1.3.8.1, 1.3.8.5, 1.3.8.7, 1.3.99.-). Catalysed by butyryl-CoA dehydrogenase: Arc42; acyl-CoA dehydrogenase: 123508810, 123508907; short-chain 2-methylacyl-CoA dehydrogenase: 123519321; isobutyryl-CoA dehydrogenase: 123505250.
2-Methylprop-2-enoyl-CoA <=> (S)-3-Hydroxyisobutyryl-CoA. 2-Methylprop-2-enoyl-CoA + H2O <=> (S)-3-Hydroxyisobutyryl-CoA (R04224, EC 4.2.1.17). Catalysed by enoyl-CoA hydratase: Echs1.
(S)-3-Hydroxyisobutyryl-CoA <=> (S)-3-Hydroxyisobutyrate. (S)-3-Hydroxyisobutyryl-CoA + H2O <=> CoA + (S)-3-Hydroxyisobutyrate (R05064, EC 3.1.2.4). Catalysed by 3-hydroxyisobutyryl-CoA hydrolase: 123509771, 123520709.
(S)-3-Hydroxyisobutyrate <=> (S)-Methylmalonate semialdehyde. (S)-3-Hydroxyisobutyrate + NAD+ <=> (S)-Methylmalonate semialdehyde + NADH + H+ (R05066, EC 1.1.1.31). Catalysed by 3-hydroxyisobutyrate dehydrogenase: 123508413.
(S)-Methylmalonate semialdehyde <=> Propanoyl-CoA. (S)-Methylmalonate semialdehyde + CoA + NAD+ <=> Propanoyl-CoA + CO2 + NADH + H+ (R00935, EC 1.2.1.27). Catalysed by malonate-semialdehyde dehydrogenase (acetylating) / methylmalonate-semialdehyde dehydrogenase: 123506360.
(S)-Methylmalonate semialdehyde <=> Methylmalonate. (S)-Methylmalonate semialdehyde + NAD+ + H2O <=> Methylmalonate + NADH + H+ (R03869, EC 1.2.1.3). Catalysed by aldehyde dehydrogenase (NAD+): Aldh, 123511224, 123520828; aldehyde dehydrogenase family 9 member A1: 123515200; aldehyde dehydrogenase family 7 member A1: Aldh7A1.
(S)-Methylmalonate semialdehyde <=> L-3-Aminoisobutanoate. L-3-Aminoisobutanoate + 2-Oxoglutarate <=> (S)-Methylmalonate semialdehyde + L-Glutamate (R04188, EC 2.6.1.22). Catalysed by 4-aminobutyrate aminotransferase / (S)-3-amino-2-methylpropionate transaminase: Gabat.
2-Methylpropanoyl-CoA <=> [Dihydrolipoyllysine-residue (2-methylpropanoyl)transferase] S-(2-methylpropanoyl)dihydrolipoyllysine. 2-Methylpropanoyl-CoA + Enzyme N6-(dihydrolipoyl)lysine <=> CoA + [Dihydrolipoyllysine-residue (2-methylpropanoyl)transferase] S-(2-methylpropanoyl)dihydrolipoyllysine (R02662, EC 2.3.1.168). Catalysed by 2-oxoisovalerate dehydrogenase E2 component (dihydrolipoyl transacylase): Dbct.
(9Z,12Z,15Z)-Octadecatrienoic acid <=> Phosphatidylcholine. Phosphatidylcholine + H2O <=> 1-Acyl-sn-glycero-3-phosphocholine + (9Z,12Z,15Z)-Octadecatrienoic acid (R07859, EC 3.1.1.4). Catalysed by secretory phospholipase A2: 123504026, 123506687, 123508131, 123512052, 123512403, 123513407, 123513857, 123515150; cytosolic phospholipase A2: 123502683; calcium-independent phospholipase A2: 123506734, 123514008.
Phosphatidylcholine <=> Phosphatidate. Phosphatidylcholine + H2O <=> Phosphatidate + Choline (R01310, EC 3.1.4.4). Catalysed by phospholipase D1/2: 123498488, 123498489, Pld (123511923), 123513985, 123517718; phospholipase D3/4: 123520510.
Phosphatidylcholine <=> Phosphatidylserine. Phosphatidylcholine + L-Serine <=> Phosphatidylserine + Choline (R07377). Catalysed by phosphatidylserine synthase 1: 123500069.
Phenylpyruvate <=> 2-Hydroxyphenylacetate. Phenylpyruvate + Oxygen <=> 2-Hydroxyphenylacetate + CO2 (R01372, EC 1.13.11.27). Catalysed by 4-hydroxyphenylpyruvate dioxygenase: 123517975.
Phenylpyruvate <=> 2-Hydroxy-3-phenylpropenoate (R01378, EC 5.3.2.1). Catalysed by phenylpyruvate tautomerase: 123509989, 123515620.
Phenylacetic acid <=> Phenylacetaldehyde. Phenylacetaldehyde + NAD+ + H2O <=> Phenylacetic acid + NADH + H+ (R02536, EC 1.2.1.5). Catalysed by aldehyde dehydrogenase (NAD(P)+): Aldh-III, 123510385.
Phenylacetic acid <=> Phenylacetaldehyde. Phenylacetaldehyde + NADP+ + H2O <=> Phenylacetic acid + NADPH + H+ (R02537, EC 1.2.1.5). Catalysed by aldehyde dehydrogenase (NAD(P)+): Aldh-III, 123510385.
3-Fumarylpyruvate <=> Fumarate + Pyruvate. 3-Fumarylpyruvate + H2O <=> Fumarate + Pyruvate (R01085, EC 3.7.1.5). Catalysed by acylpyruvate hydrolase: 123501880.
L-Phenylalanine <=> Phenethylamine. L-Phenylalanine <=> Phenethylamine + CO2 (R00699, EC 4.1.1.28). Catalysed by aromatic-L-amino-acid/L-tryptophan decarboxylase: 123511356.
L-Phenylalanine <=> L-Tyrosine. Tetrahydrobiopterin + L-Phenylalanine + Oxygen <=> Dihydrobiopterin + L-Tyrosine + H2O (R01795, EC 1.14.16.1). Catalysed by phenylalanine-4-hydroxylase: 123517336.
L-Tyrosine + 3,4-Dihydroxy-L-phenylalanine <=> Dopaquinone. 3,4-Dihydroxy-L-phenylalanine + L-Tyrosine + Oxygen <=> Dopaquinone + 3,4-Dihydroxy-L-phenylalanine + H2O (R02078, EC 1.14.18.1). Catalysed by tyrosinase: 123505735, 123510903, 123510904, 123513867, 123516769, 123516775, 123519961, 123519962, 123519963, 123519964, 123519966, 123519969, 123519970.
3-(4-Hydroxyphenyl)pyruvate <=> 2-Hydroxy-3-(4-hydroxyphenyl)propenoate (R03342, EC 5.3.2.1). Catalysed by phenylpyruvate tautomerase: 123509989, 123515620.
4-Hydroxyphenylacetaldehyde <=> 4-Hydroxyphenylacetate. 4-Hydroxyphenylacetaldehyde + NAD+ + H2O <=> 4-Hydroxyphenylacetate + NADH + H+ (R02695, EC 1.2.1.5). Catalysed by aldehyde dehydrogenase (NAD(P)+): Aldh-III, 123510385.
4-Hydroxyphenylacetaldehyde <=> 4-Hydroxyphenylacetate. 4-Hydroxyphenylacetaldehyde + NADP+ + H2O <=> 4-Hydroxyphenylacetate + NADPH + H+ (R02697, EC 1.2.1.5). Catalysed by aldehyde dehydrogenase (NAD(P)+): Aldh-III, 123510385.
Caffeate <=> Caffeoyl-CoA. ATP + Caffeate + CoA <=> AMP + Diphosphate + Caffeoyl-CoA (R01943, EC 6.2.1.12). Catalysed by 4-coumarate--CoA ligase: 123498728, 123503371.
Ferulate <=> Feruloyl-CoA. ATP + Ferulate + CoA <=> AMP + Diphosphate + Feruloyl-CoA (R02194, EC 6.2.1.12). Catalysed by 4-coumarate--CoA ligase: 123498728, 123503371.
Sinapate <=> Sinapoyl-CoA. ATP + Sinapate + CoA <=> AMP + Diphosphate + Sinapoyl-CoA (R02221, EC 6.2.1.12). Catalysed by 4-coumarate--CoA ligase: 123498728, 123503371.
5-Hydroxyferulic acid <=> 5-Hydroxyferuloyl-CoA. 5-Hydroxyferulic acid + CoA + ATP <=> 5-Hydroxyferuloyl-CoA + AMP + Diphosphate (R06583, EC 6.2.1.12). Catalysed by 4-coumarate--CoA ligase: 123498728, 123503371.
4-Coumaryl alcohol <=> p-Hydroxyphenyl lignin (R04007, EC 1.11.1.7). Catalysed by peroxiredoxin 6: 123498741.
Coniferyl alcohol <=> Guaiacyl lignin (R02596, EC 1.11.1.7). Catalysed by peroxiredoxin 6: 123498741.
Sinapyl alcohol <=> Syringyl lignin (R03919, EC 1.11.1.7). Catalysed by peroxiredoxin 6: 123498741.
2,3-Bisphospho-D-glycerate <=> 2-Phospho-D-glycerate. 2,3-Bisphospho-D-glycerate + H2O <=> 2-Phospho-D-glycerate + Orthophosphate (R09532, EC 3.1.3.80). Catalysed by multiple inositol-polyphosphate phosphatase / 2,3-bisphosphoglycerate 3-phosphatase: 123504102, 123517350.
D-Ribulose 5-phosphate <=> D-Ribulose. ATP + D-Ribulose <=> ADP + D-Ribulose 5-phosphate (R01526, EC 2.7.1.47). Catalysed by D-ribulokinase: 123506868.
GTP <=> GMP. GTP + H2O <=> GMP + Diphosphate (R00426, EC 3.6.1.9). Catalysed by ectonucleotide pyrophosphatase/phosphodiesterase family member 1/3: 123506094, 123506211, 123508636, 123509890, Tengl1, 123519569.
GMP <=> GDP. GDP + H2O <=> GMP + Orthophosphate (R00328, EC 3.6.1.5, 3.6.1.6). Catalysed by apyrase: 123518763; ectonucleoside triphosphate diphosphohydrolase 5/6: NTPase (123509895); soluble calcium-activated nucleotidase 1: 123512633.
GDP <=> GTP. GTP + H2O <=> GDP + Orthophosphate (R00335, EC 3.6.1.5). Catalysed by apyrase: 123518763.
Guanosine 3'-diphosphate 5'-triphosphate <=> Guanosine 3',5'-bis(diphosphate). Guanosine 3'-diphosphate 5'-triphosphate + H2O <=> Guanosine 3',5'-bis(diphosphate) + Orthophosphate (R03409, EC 3.6.1.11). Catalysed by exopolyphosphatase: 123506496.
Guanosine 3',5'-bis(diphosphate) <=> GDP. Guanosine 3',5'-bis(diphosphate) + H2O <=> GDP + Diphosphate (R00336, EC 3.1.7.2). Catalysed by guanosine-3',5'-bis(diphosphate) 3'-pyrophosphohydrolase: Mesh1 (123518042).
GDP <=> GTP. GTP + Pyruvate <=> GDP + Phosphoenolpyruvate (R00430, EC 2.7.1.40). Catalysed by pyruvate kinase: 123511015.
GTP <=> 3',5'-Cyclic GMP. GTP <=> 3',5'-Cyclic GMP + Diphosphate (R00434, EC 4.6.1.1, 4.6.1.2). Catalysed by guanylate cyclase, other: 123501496, 123502665, 123516486, Gyc88E (123517773); adenylate cyclase 1: 123510504; adenylate cyclase 2: 123501259, 123519945; adenylate cyclase 3: 123503561; adenylate cyclase 5: 123511448; adenylate cyclase 8: Adcy8 (123515821); adenylate cyclase 9: Ac13E (123506767); guanylate cyclase soluble subunit alpha: Gycalpha99B (123499812); guanylate cyclase soluble subunit beta: Gycbeta100B (123499611); guanylate cyclase 2F: 123515600; atrial natriuretic peptide receptor 1: 123514788.
3',5'-Cyclic GMP <=> GMP. 3',5'-Cyclic GMP + H2O <=> GMP (R01234, EC 3.1.4.17, 3.1.4.35). Catalysed by dual 3',5'-cyclic-AMP and -GMP phosphodiesterase 11: Pde11 (123503796), 123506489; calcium/calmodulin-dependent 3',5'-cyclic nucleotide phosphodiesterase: 123512049; retinal rod rhodopsin-sensitive cGMP 3',5'-cyclic phosphodiesterase subunit delta: PrBP (123503702); high affinity cGMP-specific 3',5'-cyclic phosphodiesterase 9: 123514395; cGMP-specific 3',5'-cyclic phosphodiesterase, invertebrate: 123509308; cGMP-dependent 3',5'-cyclic phosphodiesterase: 123508661; cAMP and cAMP-inhibited cGMP 3',5'-cyclic phosphodiesterase 10: 123504587; cGMP-inhibited 3',5'-cyclic phosphodiesterase A: 123509173.
Guanine <=> GMP. GMP + Diphosphate <=> Guanine + 5-Phospho-alpha-D-ribose 1-diphosphate (R01229, EC 2.4.2.8). Catalysed by hypoxanthine phosphoribosyltransferase: 123512061.
Xanthine <=> Xanthosine 5'-phosphate. Xanthosine 5'-phosphate + Diphosphate <=> Xanthine + 5-Phospho-alpha-D-ribose 1-diphosphate (R02142, EC 2.4.2.8). Catalysed by hypoxanthine phosphoribosyltransferase: 123512061.
Xanthosine 5'-phosphate <=> Xanthosine. Xanthosine 5'-phosphate + H2O <=> Xanthosine + Orthophosphate (R02719, EC 3.1.3.5). Catalysed by 5'-nucleotidase: 123513884, Nt5b; 5'-nucleotidase: 123514214.
Xanthosine <=> Xanthine. Xanthosine + Orthophosphate <=> Xanthine + alpha-D-Ribose 1-phosphate (R02297, EC 2.4.2.1). Catalysed by purine-nucleoside phosphorylase: 123510271.
1,7-Dimethylxanthine <=> 1,7-Dimethyluric acid. 1,7-Dimethylxanthine + Oxygen + H2O <=> 1,7-Dimethyluric acid + Hydrogen peroxide (R07977, EC 1.17.3.2). Catalysed by xanthine dehydrogenase/oxidase: 123502998, 123503217, ry, 123506534.
dGTP <=> dGMP. dGTP + H2O <=> dGMP + Diphosphate (R01855, EC 3.6.1.-). Catalysed by XTP/dITP diphosphohydrolase: 123515215.
Deoxyguanosine <=> dGMP. dGMP + H2O <=> Deoxyguanosine + Orthophosphate (R01968, EC 3.1.3.5, 3.1.3.89). Catalysed by 5'-nucleotidase: 123513884, Nt5b; 5'-deoxynucleotidase: 123516419; 5'-nucleotidase: 123514214.
Deoxyguanosine <=> Guanine. Deoxyguanosine + Orthophosphate <=> Guanine + 2-Deoxy-D-ribose 1-phosphate (R01969, EC 2.4.2.1). Catalysed by purine-nucleoside phosphorylase: 123510271.
Dihydrofolate <=> Folate. Dihydrofolate + NAD+ <=> Folate + NADH + H+ (R02235, EC 1.5.1.3). Catalysed by dihydrofolate reductase: Dhfr.
Folate <=> Tetrahydrofolate. Tetrahydrofolate + 2 NAD+ <=> Folate + 2 NADH + 2 H+ (R00937, EC 1.5.1.3). Catalysed by dihydrofolate reductase: Dhfr.
Tetrahydrofolate <=> 10-Formyltetrahydrofolate. 10-Formyltetrahydrofolate + NADP+ + H2O <=> Tetrahydrofolate + CO2 + NADPH + H+ (R00941, EC 1.5.1.6). Catalysed by formyltetrahydrofolate dehydrogenase: 123499957.
5,10-Methylenetetrahydrofolate <=> 5-Methyltetrahydrofolate. 5-Methyltetrahydrofolate + NADP+ <=> 5,10-Methylenetetrahydrofolate + NADPH + H+ (R01224, EC 1.5.1.53). Catalysed by methylenetetrahydrofolate reductase (NADPH): 123503654.
Tetrahydrofolate <=> Folinic acid. Folinic acid + L-Glutamate <=> Tetrahydrofolate + N-Formyl-L-glutamate (R03189, EC 2.1.2.5). Catalysed by glutamate formiminotransferase / formiminotetrahydrofolate cyclodeaminase: 123502762.
Folinic acid <=> 5,10-Methenyltetrahydrofolate. ATP + Folinic acid + H+ <=> ADP + Orthophosphate + 5,10-Methenyltetrahydrofolate (R02301, EC 6.3.3.2). Catalysed by 5-formyltetrahydrofolate cyclo-ligase: Mthfs (123512802).
5,10-Methenyltetrahydrofolate <=> 5-Formiminotetrahydrofolate. 5-Formiminotetrahydrofolate + H+ <=> 5,10-Methenyltetrahydrofolate + Ammonia (R02302, EC 4.3.1.4). Catalysed by glutamate formiminotransferase / formiminotetrahydrofolate cyclodeaminase: 123502762.
Tetrahydrofolate <=> 10-Formyltetrahydrofolate. L-Methionyl-tRNA + 10-Formyltetrahydrofolate <=> Tetrahydrofolate + N-Formylmethionyl-tRNA (R03940, EC 2.1.2.9). Catalysed by methionyl-tRNA formyltransferase: 123518337.
Tetrahydrofolate <=> 5,10-Methenyltetrahydrofolate. 5'-Phosphoribosylglycinamide + 5,10-Methenyltetrahydrofolate + H2O <=> 5'-Phosphoribosyl-N-formylglycinamide + Tetrahydrofolate (R04326, EC 2.1.2.2). Catalysed by phosphoribosylamine--glycine ligase / phosphoribosylglycinamide formyltransferase / phosphoribosylformylglycinamidine cyclo-ligase: Gart.
Folate <=> Tetrahydrofolate. Tetrahydrofolate + 2 NADP+ <=> Folate + 2 NADPH + 2 H+ (R00940, EC 1.5.1.3). Catalysed by dihydrofolate reductase: Dhfr.
Dihydrofolate <=> Folate. Dihydrofolate + NADP+ <=> Folate + NADPH + H+ (R02236, EC 1.5.1.3). Catalysed by dihydrofolate reductase: Dhfr.
Methanethiol <=> Hydrogen sulfide. Methanethiol + Oxygen + H2O <=> Hydrogen sulfide + Formaldehyde + Hydrogen peroxide (R01851, EC 1.8.3.4). Catalysed by methanethiol oxidase: 123499624.
ADP <=> AMP. ADP + H2O <=> AMP + Orthophosphate (R00122, EC 3.6.1.5). Catalysed by apyrase: 123518763.
AMP <=> Adenosine. ATP + Adenosine <=> ADP + AMP (R00185, EC 2.7.1.20). Catalysed by adenosine kinase: 123518161, Adk2 (123519302).
Adenosine <=> Adenine. Adenosine + Orthophosphate <=> Adenine + alpha-D-Ribose 1-phosphate (R01561, EC 2.4.2.1). Catalysed by purine-nucleoside phosphorylase: 123510271.
AMP <=> Adenine. AMP + Diphosphate <=> Adenine + 5-Phospho-alpha-D-ribose 1-diphosphate (R00190, EC 2.4.2.7). Catalysed by adenine phosphoribosyltransferase: Aprt (123506548).
